Pathway: Two-component system - Sphingobacterium sp. B29
KEGG pathway sphn02020
Organism: Sphingobacterium sp. B29 (Prokaryotes > Bacteria > Bacteroidota > Sphingobacterium)
The steps and any description are KEGG's general ones. This genome's genes are matched to them by orthology.
Class: Environmental Information Processing > Signal transduction

Two-component signal transduction systems enable bacteria to sense, respond, and adapt to changes in their environment or in their intracellular state. Each two-component system consists of a sensor protein-histidine kinase (HK) and a response regulator (RR). In the prototypical two-component pathway, the sensor HK phosphorylates its own conserved His residue in response to a signal(s) in the environment. Subsequently, the phosphoryl group of HK is transferred onto a specific Asp residue on the RR. The activated RR can then effect changes in cellular physiology, often by regulating gene expression. Two-component pathways thus often enable cells to sense and respond to stimuli by inducing changes in transcription.

Interactions and regulation (reference wiring, genes placed by orthology):
Orthophosphate is linked to BV902_00660 [phoR] group (BV902_00660 [phoR], BV902_03835 [phoR], BV902_08605 [phoR], BV902_09095 [phoR], BV902_26185 [phoR]) (relation type not given).
Potassium cation activates BV902_18585 [kdpD].
Oxygen is linked to BV902_09420 [fixL] (relation type not given).

Genes:
BV902_10455: cytochrome ubiquinol oxidase subunit I [K00425; EC 7.1.1.7]
BV902_10450: cytochrome d ubiquinol oxidase subunit II [K00426; EC 7.1.1.7]
BV902_13805: chemotaxis protein CheR [K00575; EC 2.1.1.80]
BV902_20760: chemotaxis protein CheR [K00575; EC 2.1.1.80]
BV902_00230: pectin esterase [K01051; EC 3.1.1.11]
BV902_10885: hypothetical protein [K01051; EC 3.1.1.11]
BV902_10930: pectin esterase [K01051; EC 3.1.1.11]
BV902_04885: alkaline phosphatase [K01077; EC 3.1.3.1]
BV902_15700: alkaline phosphatase [K01077; EC 3.1.3.1]
BV902_20700: carbohydrate-binding protein [K01179; EC 3.2.1.4]
BV902_26680: glycoside hydrolase [K01179; EC 3.2.1.4]
BV902_15145: glutaminase A [K01425; EC 3.5.1.2]
BV902_18600: potassium-transporting ATPase subunit B [K01547; EC 7.2.2.6]
BV902_15045: glutamine synthetase [K01915; EC 6.3.1.2]
BV902_18325: glutamine synthetase type III [K01915; EC 6.3.1.2]
BV902_02015: sugar transporter [K01991]
BV902_02300: sugar transporter [K01991]
BV902_14890: phosphate ABC transporter substrate-binding protein [K02040]
BV902_05195: heme A synthase [K02259; EC 1.17.99.9]
BV902_05500: hypothetical protein [K03412; EC 3.1.1.61, 3.5.1.44]
BV902_04630: serine protease [K04771; EC 3.4.21.107]
BV902_26535: serine protease [K04771; EC 3.4.21.107]
BV902_21320: hydroxyisourate hydrolase [K07127; EC 3.5.2.17]
BV902_03120: hypothetical protein [K07165]
BV902_09200: hypothetical protein [K07165]
BV902_25425: hypothetical protein [K07165]
BV902_00660: two-component sensor histidine kinase [K07636; EC 2.7.13.3]
BV902_03835: two-component sensor histidine kinase [K07636; EC 2.7.13.3]
BV902_08605: hypothetical protein [K07636; EC 2.7.13.3]
BV902_09095: hypothetical protein [K07636; EC 2.7.13.3]
BV902_26185: hypothetical protein [K07636; EC 2.7.13.3]
BV902_18585: histidine kinase [K07646; EC 2.7.13.3]
BV902_16965: hypothetical protein [K07652; EC 2.7.13.3]
BV902_10780: peptidase M15 [K08641; EC 3.4.13.22]
BV902_22695: C4-dicarboxylate transporter DctA [K11103]
BV902_13430: histidine kinase [K11354; EC 2.7.13.3]
BV902_14295: histidine kinase [K11354; EC 2.7.13.3]
BV902_15490: hypothetical protein [K11354; EC 2.7.13.3]
BV902_09935: PAS domain-containing sensor histidine kinase [K11383; EC 2.7.13.3]
BV902_05995: hypothetical protein [K12340]
BV902_06115: hypothetical protein [K12340]
BV902_12065: transporter [K12340]
BV902_12840: hypothetical protein [K12340]
BV902_13950: hypothetical protein [K12340]
BV902_14005: transporter [K12340]
BV902_15760: hypothetical protein [K12340]
BV902_16565: transporter [K12340]
BV902_16705: transporter [K12340]
BV902_17005: hypothetical protein [K12340]
BV902_18850: transporter [K12340]
BV902_22475: hypothetical protein [K12340]
BV902_00355: ABC transporter permease [K14205; EC 2.3.2.3]
BV902_09420: PAS domain-containing sensor histidine kinase [K14986; EC 2.7.13.3]
BV902_02020: chromosome partitioning protein ParA [K16692; EC 2.7.10.3]
BV902_02305: tyrosine protein kinase [K16692; EC 2.7.10.3]
BV902_20285: hypothetical protein [K19611]
BV902_21420: hypothetical protein [K19611]
BV902_14640: hypothetical protein [K20483; EC 3.13.2.4]
BV902_20980: RNA polymerase subunit sigma-70 [K23514]
BV902_26530: protein tyrosine phosphatase [K25307; EC 3.1.3.48]
